Path2Models BMID000000140561: Benzoxazinoid biosynthesis
Organism: Arcobacter nitrofigilis (strain ATCC 33309 / DSM 7299 / LMG 7604 / NCTC 12251 / CI)
1 reaction and 1 gene.
The model assigns no subsystems; reactions are grouped by the KEGG pathway of their KEGG reaction, so a group may be only a fragment of its pathway. Arrows are two-way because the pipeline did not curate directions.

1. (1S,2R)-1-C-(indol-3-yl)glycerol 3-phosphate D-glyceraldehyde-3-phosphate-lyase (MNXR5141_i), EC 4.1.2.8, 4.2.1.20
   indole + D-glyceraldehyde 3-phosphate ⇌ (1S,2R)-1-C-(indol-3-yl)glycerol 3-phosphate(2-)  (intracellular)
   Genes: Arnit_2452
   KEGG R02340